One subsystem of Klebsiella pneumoniae MGH 78578 (ModelSEED/ProjectNotebooks), a genome-scale metabolic model of Klebsiella pneumoniae subsp. pneumoniae MGH 78578: 10 reactions and 17 genes.
The model file names no subsystems; reactions are grouped by the subsystem or pathway that their identifiers have in BiGG, VMH, KEGG or MetaCyc, so a group may be only a fragment of its pathway.

- PPi + Propinol adenylate => ATP + Propionate + H+ in the cytosol. Propanoate:CoA ligase (AMP-forming) (EC 6.2.1.1, 6.2.1.17), encoded by peg_4496.
- ATP + Propionate + H+ <=> ADP + Propionyl phosphate in the cytosol. ATP:acetate phosphotransferase (EC 2.7.2.1, 2.7.2.15), encoded by peg_3225 or peg_2300 or peg_2696.
- Propionyl-CoA + Phosphate + H+ <=> CoA + Propionyl phosphate in the cytosol. acetyl-CoA:phosphate acetyltransferase (EC 2.3.1.-, 2.3.1.222, 2.3.1.8), encoded by peg_2697.
- ATP + CoA + Propionate <=> Propionyl-CoA + Phosphate + ADP in the cytosol. Propanoate:CoA ligase (ADP-forming) (EC 6.2.1.13), encoded by peg_4496.
- CoA + 2-Oxobutyrate <=> Propionyl-CoA + Formate in the cytosol. Acetyl-CoA:formate C-acetyltransferase (EC 2.3.1.-, 2.3.1.54), encoded by peg_948 or peg_2299 or peg_873.
- 1,2-Propanediol => Propanal + H2O in the cytosol. Propane-1,2-diol hydro-lyase (EC 4.2.1.28), encoded by peg_3210 or peg_3530 or peg_3209 or peg_3528 or peg_3529 or peg_3208.
- Methylisocitrate <=> H2O + cis-2-Methylaconitate in the cytosol. (2S,3R)-3-Hydroxybutane-1,2,3-tricarboxylate hydro-lyase (EC 4.2.1.99), encoded by peg_126.
- Glycerone-phosphate => 2-Oxopropanal + Phosphate + H+ in the cytosol. Glycerone-phosphate phospho-lyase (EC 4.2.3.3), encoded by peg_1010.
- NAD + 1,2-Propanediol <=> L-Lactaldehyde + NADH + H+ in the cytosol. Propane-1,2-diol:NAD+ oxidoreductase (EC 1.1.1.77), encoded by peg_3153.
- CoA + Propinol adenylate => Propionyl-CoA + AMP in the cytosol. Propinol adenylate:CoA ligase (AMP-forming) (EC 6.2.1.1, 6.2.1.17), encoded by peg_4496.

Genes: peg_4496, peg_3225, peg_2300, peg_2696, peg_3210, peg_3530, peg_3209, peg_3528, peg_3529, peg_3208, peg_126, peg_1010, peg_3153, peg_948, peg_2299, peg_873, peg_2697

Subsystem: Propanoate metabolism